# Toluene degradation - Acinetobacter sp. C32I
KEGG pathway accx00623
Organism: Acinetobacter sp. C32I
The steps and any description are KEGG's general ones. This genome's genes are matched to them by orthology.
Only part of this genome's gene assignments is listed here.
Class: Metabolism > Xenobiotics biodegradation and metabolism

Reactions:
4-Methylcatechol => 3-Methyl-cis,cis-hexadienedioate. 4-Methylcatechol + Oxygen <=> 3-Methyl-cis,cis-hexadienedioate (R05299, EC 1.13.11.1). Catalysed by catechol 1,2-dioxygenase: catA (NDN13_08965).
